One subsystem of ecoli (jotech/gapseq), a genome-scale metabolic model of an organism or community that the file does not name: 6 reactions and 7 genes.

1. ATP:shikimate 3-phosphotransferase, EC 2.7.1.71
   ATP + Shikimate → H+ + ADP + 3-phosphoshikimate  (cytosol)
   Genes: NP_414922.1 or YP_026215.2

2. Phosphoenolpyruvate:3-phosphoshikimate 5-O-(1-carboxyvinyl)-transferase, EC 2.5.1.19
   Phosphoenolpyruvate + 3-phosphoshikimate ⇌ Phosphate + 5-O--1-Carboxyvinyl-3-phosphoshikimate  (cytosol)
   Genes: NP_415428.1

3. 5-O-(1-Carboxyvinyl)-3-phosphoshikimate phosphate-lyase (chorismate-forming), EC 4.2.3.5
   5-O--1-Carboxyvinyl-3-phosphoshikimate → Phosphate + Chorismate  (cytosol)
   Genes: NP_416832.1

4. Shikimate:NADP+ 3-oxidoreductase, EC 1.1.1.282
   NADP + Shikimate ⇌ H+ + NADPH + 3-Dehydroshikimate  (cytosol)
   Genes: NP_416207.1 or NP_417740.1

5. Shikimate:NADP+ 5-oxidoreductase, EC 1.1.1.25
   NADP + Shikimate ⇌ H+ + NADPH + 5-Dehydroshikimate  (cytosol)
   Genes: NP_416207.1 or NP_417740.1

6. 3-Dehydroquinate hydro-lyase, EC 4.2.1.10
   5-Dehydroquinate → H2O + 3-Dehydroshikimate  (cytosol)
   Genes: NP_416208.1

Genes: NP_416832.1, NP_414922.1, YP_026215.2, NP_416207.1, NP_417740.1, NP_416208.1, NP_415428.1

Subsystem: chorismate biosynthesis from 3-dehydroquinate